model_carveme (pg42876/Project_DraftModels): Stickland Reaction
Organism: an organism or community that the file does not name
4 reactions and 2 genes.
The model file names no subsystems; reactions are grouped by the subsystem or pathway that their identifiers have in BiGG, VMH, KEGG or MetaCyc, so a group may be only a fragment of its pathway.

- (S)-3-Methyl-2-oxopentanoate + L-Glutamate <-> 2-Oxoglutarate + L-Isoleucine in the cytosol. Branched-chain-amino-acid transaminase, encoded by tr_K2QFU2_K2QFU2_METFP.
- 2-Oxoglutarate + D-Alanine <-> D-Glutamate + Pyruvate in the cytosol. D-alanine transaminase (EC 2.6.1.21), no gene assigned.
- Isobutyryl-CoA + Phosphate -> Coenzyme A + Isobutanoylphosphate in the cytosol. PIBT, encoded by tr_K2R357_K2R357_METFP.
- ADP + H+ + Isobutanoylphosphate -> ATP + Isobutyric acid in the cytosol. SR3, no gene assigned.

Genes: tr_K2QFU2_K2QFU2_METFP, tr_K2R357_K2R357_METFP